ROS detoxification in Enterococcus faecium C309
Subsystem of AGORA2 Enterococcus faecium C309, a genome-scale metabolic model of Enterococcus faecium C309, version 2.01. It holds 3 reactions and 5 genes.

reaction | equation | compartment | EC | gene rule | PMID
SPODM: Superoxide Dismutase | 2 proton + 2 superoxide => Hydrogen peroxide + O2 | cytosol | 1.15.1.1 | Y51_RS0105650 | -
THIORDXi: hydrogen peroxide reductase (thioredoxin) | Hydrogen peroxide + Reduced thioredoxin => 2 Water + Oxidized thioredoxin | cytosol | 1.11.1.7 | WP_002287818.1 or Y51_RS0103025 or WP_010729386.1 | -
r0010: Hydrogen-Peroxide:Hydrogen-Peroxide Oxidoreductase Ec:1.11.1.6 | 2 Hydrogen peroxide => 2 Water + O2 | cytosol | 1.11.1.6 | Y51_RS0115485 or Y51_RS0115485 | -